Propanoate metabolism - Streptococcus pneumoniae G54 (serotype 19F)
KEGG pathway spx00640
Organism: Streptococcus pneumoniae G54 (serotype 19F) (Prokaryotes > Bacteria > Bacilli > Streptococcus)
Projected from a reference pathway through KEGG orthologs, so not all of it need apply to this organism.
Class: Metabolism > Carbohydrate metabolism

[Reactions]
Propanoyl phosphate <=> Propanoyl-CoA. Propanoyl-CoA + Orthophosphate <=> Propanoyl phosphate + CoA (R00921, EC 2.3.1.8). Catalysed by phosphate acetyltransferase: pta (SPG_1020).
2-Oxobutanoate <=> Propanoyl-CoA. 2-Oxobutanoate + CoA <=> Propanoyl-CoA + Formate (R06987, EC 2.3.1.54). Catalysed by formate C-acetyltransferase: SPG_0424.
Enzyme N6-(dihydrolipoyl)lysine => Enzyme N6-(lipoyl)lysine. Enzyme N6-(dihydrolipoyl)lysine + NAD+ <=> Enzyme N6-(lipoyl)lysine + NADH + H+ (R07618, EC 1.8.1.4). Catalysed by dihydrolipoyl dehydrogenase: lpdA (SPG_1062).
Propanoate <=> Propanoyl phosphate. ATP + Propanoate <=> ADP + Propanoyl phosphate (R01353, EC 2.7.2.1). Catalysed by acetate kinase: ackA (SPG_1958).
Acetyl-CoA => Malonyl-CoA. ATP + Acetyl-CoA + HCO3- <=> ADP + Orthophosphate + Malonyl-CoA (R00742, EC 6.4.1.2). Catalysed by acetyl-CoA carboxylase, biotin carboxylase subunit: accC (SPG_0391); acetyl-CoA carboxylase carboxyl transferase subunit alpha: accA (SPG_0393); acetyl-CoA carboxylase carboxyl transferase subunit beta: accD (SPG_0392); acetyl-CoA carboxylase biotin carboxyl carrier protein: accB (SPG_0389).
2-Hydroxybutanoic acid <=> 2-Oxobutanoate. 2-Hydroxybutanoic acid + NAD+ <=> 2-Oxobutanoate + NADH + H+ (R01000, EC 1.1.1.27). Catalysed by L-lactate dehydrogenase: ldh (SPG_1112).
Hydroxyacetone => Propane-1,2-diol. Propane-1,2-diol + NAD+ <=> Hydroxyacetone + NADH + H+ (R10717, EC 1.1.1.6). Catalysed by glycerol dehydrogenase: SPG_0240.
(S)-Lactaldehyde <=> Methylglyoxal. (S)-Lactaldehyde + NAD+ <=> Methylglyoxal + NADH + H+ (R10715, EC 1.1.1.6). Catalysed by glycerol dehydrogenase: SPG_0240.
